AGORA2 Salmonella enterica subsp enterica serovar Enteritidis str 638970 15: Vitamin B6 metabolism
Organism: Salmonella enterica subsp enterica serovar Enteritidis str 638970 15
14 reactions and 15 genes.

- D-Erythrose 4-phosphate + H2O + NAD+ <=> 4-Phospho-D-erythronate + 2 H+ + NADH in the cytosol. Erythrose 4-phosphate dehydrogenase (EC 1.2.1.72), encoded by 938147.3.2825.peg or 938147.3.2826.peg.
- 4-Phospho-D-erythronate + NAD+ <=> H+ + NADH + 2-Oxo-3-hydroxy-4-phosphobutanoate in the cytosol. Erythronate 4-phosphate (4per) dehydrogenase (EC 1.1.1.290), encoded by 938147.3.3450_3.peg.
- L-glutamate + 2-Oxo-3-hydroxy-4-phosphobutanoate <=> 2-Oxoglutarate + O-Phospho-4-hydroxy-L-threonine in the cytosol. O-Phospho-4-hydroxy-L-threonine:2-oxoglutarate aminotransferase (EC 2.6.1.52), encoded by 938147.3.1435.peg.
- H2O + O-Phospho-4-hydroxy-L-threonine => 4-Hydroxy-L-threonine + phosphate in the cytosol. 4-Hydroxy-L-threonine synthase (EC 4.2.3.1), encoded by SEEE7015_RS38940.
- NAD+ + O-Phospho-4-hydroxy-L-threonine <=> 2-Amino-3-oxo-4-phosphonooxybutyrate + H+ + NADH in the cytosol. NAD-dependent threonine 4-phosphate dehydrogenase (EC 1.1.1.262), encoded by 938147.3.4468_6.peg.
- 3-Amino-2-oxopropyl phosphate + 1-deoxy-D-xylulose 5-phosphate => 2 H2O + H+ + Pyridoxine 5-phosphate + phosphate in the cytosol. pyridoxine 5-phosphate synthase (EC 2.6.99.2), encoded by 938147.3.3701.peg.
- O2 + Pyridoxine 5-phosphate => Hydrogen peroxide + Pyridoxal 5-phosphate in the cytosol. Pyridoxine 5-Phosphate Oxidase (EC 1.4.3.5), encoded by 938147.3.2998.peg.
- H2O + Pyridoxal 5-phosphate => phosphate + Pyridoxal in the cytosol. Pyridoxal 5-Phosphate Phosphatase (EC 3.1.3.74), encoded by 938147.3.2189_16.peg or 938147.3.2360_16.peg.
- ATP + Pyridoxal => ADP + H+ + Pyridoxal 5-phosphate in the cytosol. Pyridoxal Kinase (EC 2.7.1.35), encoded by 938147.3.3000_11.peg or 938147.3.620_11.peg.
- NAD+ + Pyridoxine 5-phosphate => H+ + NADH + Pyridoxal 5-phosphate in the cytosol. pyridoxine 5-phosphate oxidase (anaerboic (EC 1.4.3.5), no gene assigned.
- Glyceraldehyde 3-phosphate + L-glutamine + D-ribulose 5-phosphate(2-) => L-glutamate + 3 H2O + H+ + phosphate + Pyridoxal 5-phosphate in the cytosol. Pyridoxine biosynthesis glutamine amidotransferase (EC 2.4.2.-), no gene assigned.
- ATP + Pyridoxamine => ADP + H+ + Pyridoxamine 5-phosphate in the cytosol. Pyridoxamine Kinase (EC 2.7.1.35), encoded by SEEE7015_RS38385 or SEEE7015_RS27475.
- H2O + O2 + Pyridoxamine 5-phosphate => Hydrogen peroxide + Ammonium + Pyridoxal 5-phosphate in the cytosol. Pyridoxamine 5-Phosphate Oxidase (EC 1.4.3.5), encoded by SEEE7015_RS38375.
- ATP + Pyridoxine => ADP + H+ + Pyridoxine 5-phosphate in the cytosol. Pyridoxine Kinase (EC 2.7.1.35), encoded by SEEE7015_RS38385 or SEEE7015_RS27475.

Genes: SEEE7015_RS38940, 938147.3.2825.peg, 938147.3.2826.peg, 938147.3.1435.peg, 938147.3.2998.peg, 938147.3.3701.peg, 938147.3.3450_3.peg, 938147.3.4468_6.peg, SEEE7015_RS38375, SEEE7015_RS38385, SEEE7015_RS27475, 938147.3.3000_11.peg, 938147.3.620_11.peg, 938147.3.2189_16.peg, 938147.3.2360_16.peg